One subsystem of gapfilled_cpd00557_c0 (C-CoMP-STC/GEM-mit1002), a genome-scale metabolic model of an organism or community that the file does not name: 5 reactions and 3 genes.
The model file names no subsystems; reactions are grouped by the subsystem or pathway that their identifiers have in BiGG, VMH, KEGG or MetaCyc, so a group may be only a fragment of its pathway.

- H2O + Glycerophosphocholine -> H+ + Glycerol-3-phosphate + Choline in the cytosol. sn-Glycero-3-phosphocholine glycerophosphohydrolase (EC 3.1.4.2, 3.1.4.46), encoded by 478.
- NADP + Glycerol-3-phosphate <-> NADPH + H+ + Glycerone-phosphate in the cytosol. sn-Glycerol-3-phosphate:NADP+ 2-oxidoreductase (EC 1.1.1.94), encoded by 471.
- NAD + Glycerol-3-phosphate <-> NADH + H+ + Glycerone-phosphate in the cytosol. sn-Glycerol-3-phosphate:NAD+ 2-oxidoreductase (EC 1.1.1.8, 1.1.1.94), encoded by 471.
- FAD + H+ + Glycerol-3-phosphate <-> Glycerone-phosphate + FADH2 in the cytosol. sn-Glycerol-3-phosphate:(acceptor) 2-oxidoreductase (EC 1.1.5.3, 1.1.99.5), encoded by 193.
- H2O + Glycerophosphoethanolamine -> H+ + Glycerol-3-phosphate + Aminoethanol in the cytosol. sn-Glycero-3-phosphoethanolamine glycerophosphohydrolase (EC 3.1.4.2, 3.1.4.46), encoded by 478.

Genes: 471, 478, 193

Subsystem: Glycerophospholipid metabolism